GLYOXYLATE AND DICARBOXYLATE METABOLISM in an organism or community that the file does not name
Subsystem of reduced_model_S11 (LewisLabUCSD/iCHO3K), a genome-scale metabolic model of an organism or community that the file does not name. It holds 10 reactions and 30 genes.

- h2o + nicotinamide adenine dinucleotide + glyoxylate → 2 proton + nicotinamide adenine dinucleotide - reduced + oxalate in the cytosol. glyoxylate oxidase, encoded by Ldha or Ldhb or Uevld or LOC100751672.
- glyoxylate + proton + nicotinamide adenine dinucleotide phosphate - reduced → nicotinamide adenine dinucleotide phosphate + glycolate c2h3o3 in the mitochondrion. Glycolate dehydrogenase (NADP), mitochondrial (EC 1.1.1.79), no gene assigned.
- proton + hydroxypyruvate → co2 + glycolaldehyde in the mitochondrion. hydroxypyruvate decarboxylase, mitochondria (EC 4.1.1.40), no gene assigned.
- h2o + nicotinamide adenine dinucleotide + glycolaldehyde → 2 proton + nicotinamide adenine dinucleotide - reduced + glycolate c2h3o3 in the mitochondrion. Glycolaldehyde dehydrogenase, mitochondrial (EC 1.2.1.21), encoded by Aldh7a1 or Aldh1b1 or Aldh2 or Aldh4a1 or Aldh5a1 or Aldh6a1.
- proton + nicotinamide adenine dinucleotide - reduced + hydroxypyruvate → nicotinamide adenine dinucleotide + (s)-glycerate in the cytosol. hydroxypyruvate reductase (NADH), encoded by Grhpr or Ldhb or Ldha or LOC100770821.
- proton + nicotinamide adenine dinucleotide - reduced + hydroxypyruvate → nicotinamide adenine dinucleotide + d-glycerate in the cytosol. hydroxypyruvate reductase (NADH) (EC 1.1.1.26, 1.1.1.29, 1.1.1.81), encoded by Grhpr or Ldhb or Ldha or LOC100770821.
- atp c10h12n5o13p3 + d-glycerate → proton + adp c10h12n5o10p2 + d-glycerate 2-phosphate in the cytosol. glycerate kinase (EC 2.7.1.165, 2.7.1.31), encoded by Glyctk.
- atp c10h12n5o13p3 + d-xylulose → proton + adp c10h12n5o10p2 + d-xylulose 1-phosphate in the cytosol. ketohexokinase (D-xylulose), encoded by Khk.
- d-xylulose 1-phosphate ⇌ dihydroxyacetone phosphate + glycolaldehyde in the cytosol. D-Fructose 1-phosphate D-glyceraldehyde-3-phosphate-lyase (EC 4.1.2.19), encoded by Aldoa or Aldoc or Aldob or LOC100753853.
- h2o + nicotinamide adenine dinucleotide + glycolaldehyde → 2 proton + nicotinamide adenine dinucleotide - reduced + glycolate c2h3o3 in the cytosol. Glycolaldehyde dehydrogenase (EC 1.2.1.21), encoded by Aldh1a3 or LOC100755596 or LOC100761706 or LOC100768654 or LOC100757658 or LOC100757371 or LOC100768367 or Aldh7a1 or Aldh9a1 or Aldh3b2 or Aldh1a2 or LOC100756470 or Aldh8a1.